Cardiolipin Biosynthesis CL(22:5(7Z,10Z,13Z,16Z,19Z)/14:0/18:0/18:1(9Z)) (SMP0673586)

Organism: Rattus norvegicus
Category: Metabolite Pathway / Metabolic
Propagated by homology from SMP0229786

Description:
Cardiolipin (CL) is an important component of the inner mitochondrial membrane where it constitutes about 20% of the total lipid composition. It is essential for the optimal function of numerous enzymes that are involved in mitochondrial energy metabolism (Wikipedia). Cardiolipin biosynthesis occurs mainly in the mitochondria, but there also exists an alternative synthesis route for CDP-diacylglycerol that takes place in the endoplasmic reticulum. This second route may supplement this pathway. All membrane-localized enzymes are coloured dark green in the image. First, dihydroxyacetone phosphate (or glycerone phosphate) from glycolysis is used by the cytosolic enzyme glycerol-3-phosphate dehydrogenase [NAD(+)] to synthesize sn-glycerol 3-phosphate. Second, the mitochondrial outer membrane enzyme glycerol-3-phosphate acyltransferase esterifies an acyl-group to the sn-1 position of sn-glycerol 3-phosphate to form 1-acyl-sn-glycerol 3-phosphate (lysophosphatidic acid or LPA). Third, the enzyme 1-acyl-sn-glycerol-3-phosphate acyltransferase converts LPA into phosphatidic acid (PA or 1,2-diacyl-sn-glycerol 3-phosphate) by esterifying an acyl-group to the sn-2 position of the glycerol backbone. PA is then transferred to the inner mitochondrial membrane to continue cardiolipin synthesis. Fourth, magnesium-dependent phosphatidate cytidylyltransferase catalyzes the conversion of PA into CDP-diacylglycerol. Fifth, CDP-diacylglycerol--glycerol-3-phosphate 3-phosphatidyltransferase synthesizes phosphatidylglycerophosphate (PGP). Sixth, phosphatidylglycerophosphatase and protein-tyrosine phosphatase dephosphorylates PGP to form phosphatidylglycerol (PG). Last, cardiolipin synthase catalyzes the synthesis of cardiolipin by transferring a phosphatidyl group from a second CDP-diacylglycerol to PG. It requires a divalent metal cation cofactor.

References:
PMID 15057822, PMID 22673903, PMID 15489334, PMID 15632090